Cardiolipin Biosynthesis CL(18:3(6Z,9Z,12Z)/20:1(11Z)/20:1(11Z)/22:0) (SMP0082089, PW083105)

Organism: Arabidopsis thaliana
Category: Metabolite Pathway / Metabolic

Description
Cardiolipin (CL) is an important component of the inner mitochondrial membrane, and it is essential for the optimal function of numerous enzymes that are involved in mitochondrial energy metabolism (Wikipedia). Cardiolipin biosynthesis occurs mainly in the mitochondria. All membrane-localized enzymes are coloured dark green in the image. First, dihydroxyacetone phosphate (or glycerone phosphate) from glycolysis is used by the chloroplastic enzyme glycerol-3-phosphate dehydrogenase [NAD(+)] to synthesize sn-glycerol 3-phosphate. Second, the mitochondrial enzyme glycerol-3-phosphate acyltransferase esterifies an acyl-group to the sn-1 position of sn-glycerol 3-phosphate to form 1-acyl-sn-glycerol 3-phosphate (lysophosphatidic acid or LPA). Third, the enzyme 1-acyl-sn-glycerol-3-phosphate acyltransferase converts LPA into phosphatidic acid (PA or 1,2-diacyl-sn-glycerol 3-phosphate) by esterifying an acyl-group to the sn-2 position of the glycerol backbone. PA is then transferred to the inner mitochondrial membrane to continue cardiolipin synthesis. Fourth, magnesium-dependent phosphatidate cytidylyltransferase catalyzes the conversion of PA into CDP-diacylglycerol. Fifth, CDP-diacylglycerol--glycerol-3-phosphate 3-phosphatidyltransferase synthesizes phosphatidylglycerophosphate (PGP). Sixth, phosphatidylglycerophosphatase and protein-tyrosine phosphatase dephosphorylates PGP to form phosphatidylglycerol (PG). Last, cardiolipin synthase catalyzes the synthesis of cardiolipin by transferring a phosphatidyl group from a second CDP-diacylglycerol to PG. It requires a divalent metal cation cofactor.

Proteins
Cardiolipin synthase (CMP-forming), mitochondrial (CLS, Q93YW7); Phosphatidate cytidylyltransferase 1 (CDS1, O04928); 1-acyl-sn-glycerol-3-phosphate acyltransferase 3 (LPAT3, Q9SYC8); Putative dual specificity protein phosphatase DSP8 (AT2G35680, Q9ZQP1); glycerol-3-phosphate acyltransferase 1 (GPAT1, Q9SHJ5); CDP-diacylglycerol--glycerol-3-phosphate 3-phosphatidyltransferase 1, chloroplastic (PGP1, O80952); Glycerol-3-phosphate dehydrogenase [NAD(+)] 1, chloroplastic (DHAPRD, Q9SCX9)

Metabolites
CDP-DG(18:3(6Z,9Z,12Z)/20:1(11Z)); CDP-DG(20:1(11Z)/22:0); CL(18:3(6Z,9Z,12Z)/20:1(11Z)/20:1(11Z)/22:0); Coenzyme A; Cytidine monophosphate; Cytidine triphosphate; Dihydroxyacetone phosphate; Glycerol 3-phosphate; Gondoyl-CoA; Hydrogen Ion; LPA(18:3(6Z,9Z,12Z)/0:0); NAD; NADH; PA(18:3(6Z,9Z,12Z)/20:1(11Z)); PG(18:3(6Z,9Z,12Z)/20:1(11Z)); PGP(18:3(6Z,9Z,12Z)/20:1(11Z)); Phosphate; Pyrophosphate; Water; gamma-Linolenoyl-CoA

Reactions
1. NADH + Dihydroxyacetone phosphate + Hydrogen Ion => NAD + Glycerol 3-phosphate; catalyst: Glycerol-3-phosphate dehydrogenase [NAD(+)], chloroplastic (DHAPRD)
2. gamma-Linolenoyl-CoA + Glycerol 3-phosphate => Coenzyme A + LPA(18:3(6Z,9Z,12Z)/0:0); catalyst: glycerol-3-phosphate acyltransferase 1 (GPAT1)
3. Gondoyl-CoA + LPA(18:3(6Z,9Z,12Z)/0:0) => Coenzyme A + PA(18:3(6Z,9Z,12Z)/20:1(11Z)); catalyst: 1-acyl-sn-glycerol-3-phosphate acyltransferase 3 (LPAT3)
4. Transport: PA(18:3(6Z,9Z,12Z)/20:1(11Z)) [Mitochondrial Outer Membrane] => PA(18:3(6Z,9Z,12Z)/20:1(11Z)) [Mitochondrial Inner Membrane]
5. Cytidine triphosphate + PA(18:3(6Z,9Z,12Z)/20:1(11Z)) => CDP-DG(18:3(6Z,9Z,12Z)/20:1(11Z)) + Pyrophosphate; catalyst: Phosphatidate cytidylyltransferase 1 (CDS1); EC 2.7.7.41
6. CDP-DG(18:3(6Z,9Z,12Z)/20:1(11Z)) + Glycerol 3-phosphate => Cytidine monophosphate + PGP(18:3(6Z,9Z,12Z)/20:1(11Z)); catalyst: CDP-diacylglycerol--glycerol-3-phosphate 3-phosphatidyltransferase 1, chloroplastic (PGP1); EC 2.7.8.5
7. Water + PGP(18:3(6Z,9Z,12Z)/20:1(11Z)) => PG(18:3(6Z,9Z,12Z)/20:1(11Z)) + Phosphate; catalyst: Putative dual specificity protein phosphatase DSP8 (AT2G35680)
8. CDP-DG(20:1(11Z)/22:0) + PG(18:3(6Z,9Z,12Z)/20:1(11Z)) => Cytidine monophosphate + CL(18:3(6Z,9Z,12Z)/20:1(11Z)/20:1(11Z)/22:0); catalyst: Cardiolipin synthase (CMP-forming), mitochondrial (CLS)

Linked pathways
Glycolysis via Dihydroxyacetone phosphate

References
PMID 22409430, PMID 22303259, PMID 9628582, PMID 27862469, PMID 14593172, PMID 12897259, PMID 11130712, PMID 14993207, PMID 9085581, PMID 12068104, PMID 10617197